Pathway: Biosynthesis of amino acids - Pseudomonas sp. MPC6
KEGG pathway psmp01230
Organism: Pseudomonas sp. MPC6
Projected from a reference pathway through KEGG orthologs, so not all of it need apply to this organism.
Only part of this genome's gene assignments is listed here.
Class: Pathway map

[Reactions]
  2,3,4,5-Tetrahydrodipicolinate => N-Succinyl-2-L-amino-6-oxoheptanedioate. Succinyl-CoA + 2,3,4,5-Tetrahydrodipicolinate + H2O <=> CoA + N-Succinyl-2-L-amino-6-oxoheptanedioate (R04365, EC 2.3.1.117). Catalysed by 2,3,4,5-tetrahydropyridine-2,6-dicarboxylate N-succinyltransferase: dapD (ELQ88_07940).
  N-Acetyl-L-glutamate => N-Acetyl-L-glutamate 5-phosphate. ATP + N-Acetyl-L-glutamate <=> ADP + N-Acetyl-L-glutamate 5-phosphate (R02649, EC 2.7.2.8). Catalysed by acetylglutamate kinase: argB (ELQ88_02035).
  Phosphoenolpyruvate => Pyruvate. ATP + Pyruvate <=> ADP + Phosphoenolpyruvate (R00200, EC 2.7.1.40). Catalysed by pyruvate kinase: pyk (ELQ88_25570), pyk (ELQ88_27920).
  O-Phospho-L-serine => L-Serine. O-Phospho-L-serine + H2O <=> L-Serine + Orthophosphate (R00582, EC 3.1.3.3). Catalysed by phosphoserine phosphatase: serB (ELQ88_04920).
